anthocyanidin acylglucoside and acylsambubioside biosynthesis in an organism or community that the file does not name
Subsystem of Generated from BioCyc Pathway/Genome Database (bernardnguyen/RetSynth), a genome-scale metabolic model of an organism or community that the file does not name. It holds 4 reactions.

1. anthocyanidin 3-sambubioside acetyltransferase (RXN-16781), EC 2.3.1.-
   pelargonidin 3-O-beta-D-sambubioside + 4-coumaroyl-CoA => pelargonidin 3-O-beta-D-(p-coumaroyl)-sambubioside + CoA  (CCO-CYTOSOL)

2. RXN-16784, EC 2.3.1.-
   cyanidin 3-O-beta-D-sambubioside + trans-caffeoyl-CoA + H+ => cyanidin 3-O-beta-D-(caffeoyl)-sambubioside + CoA  (CCO-CYTOSOL)

3. rxn07718 (RXN-16783), EC 2.3.1.215
   cyanidin-3-O-beta-D-glucoside + trans-caffeoyl-CoA => cyanidin 3-O-beta-D-caffeoylglucoside + CoA  (CCO-CYTOSOL)

4. anthocyanidin 3-sambubioside acyltransferase (RXN-16782), EC 2.3.1.-
   pelargonidin 3-O-beta-D-sambubioside + trans-caffeoyl-CoA + H+ => pelargonidin 3-O-beta-D-(caffeoyl)-sambubioside + CoA  (CCO-CYTOSOL)